One subsystem of AGORA 1.03 Kytococcus sedentarius DSM 20547, a genome-scale metabolic model of Kytococcus sedentarius DSM 20547: 30 reactions and 36 genes.

1. alcohol dehydrogenase (ethanol), EC 1.1.1.1, 1.1.1.71
   ethanol + NAD+ <-> acetaldehyde + H+ + NADH  (cytosol)
   Genes: (g.1725.peg.1337 or g.1725.peg.1394 or g.1725.peg.2428) or (g.1725.peg.1337 or g.1725.peg.1394 or g.1725.peg.2428)

2. Aldehyde Dehydrogenase (Acetaldehyde, NAD), EC 1.2.1.3, 1.2.1.5
   acetaldehyde + H2O + NAD+ -> acetate + 2 H+ + NADH  (cytosol)
   Genes: g.1725.peg.997 or g.1725.peg.2292 or g.1725.peg.1187

3. Acetyl Coenzyme A Synthetase, EC 6.2.1.1
   acetate + ATP + CoA -> Acetyl-CoA + AMP + Diphosphate  (cytosol)
   Genes: g.1725.peg.929 or g.1725.peg.617

4. pyruvate dehydrogenase (dihydrolipoamide) reversible, EC 2.3.1.12, 2.3.1.168
   S-Acetyldihydrolipoamide + CoA <-> Acetyl-CoA + dihydrolipoamide  (cytosol)
   Genes: g.1725.peg.1724

5. pyruvate dehydrogenase (dihydrolipoamide dehydrogenase)
   dihydrolipoamide + NAD+ -> H+ + lipoamide + NADH  (cytosol)
   Genes: g.1725.peg.867 or (g.1725.peg.2041 or g.1725.peg.2519)

6. pyruvate dehydrogenase (lipoamide), EC 1.2.4.1
   H+ + lipoamide + pyruvate -> S-Acetyldihydrolipoamide + CO2  (cytosol)

7. Enolase, EC 4.2.1.11
   D-Glycerate 2-phosphate <-> H2O + Phosphoenolpyruvate  (cytosol)
   Genes: 478801.4.peg.1306

8. Pyruvate Kinase, EC 2.7.1.40
   ADP + H+ + Phosphoenolpyruvate -> ATP + pyruvate  (cytosol)
   Genes: g.1725.peg.197

9. L-Lactate Dehydrogenase, EC 1.1.1.27
   (S)-lactate + NAD+ <-> H+ + NADH + pyruvate  (cytosol)
   Genes: g.1725.peg.1328 or g.1725.peg.1328

10. Pyruvate,phosphate dikinase., EC 2.7.9.1
   ATP + phosphate + pyruvate -> AMP + H+ + Phosphoenolpyruvate + Diphosphate  (cytosol)
   Genes: g.1725.peg.235

11. phosphoenolpyruvate synthase, EC 2.7.9.2
   ATP + H2O + pyruvate -> AMP + 2 H+ + Phosphoenolpyruvate + phosphate  (cytosol)
   Genes: g.1725.peg.1203

12. glucose-1-phosphate adenylyltransferase, EC 2.7.7.27
   ATP + D-Glucose 1-phosphate + H+ -> ADP alpha-D-glucoside(2-) + Diphosphate  (cytosol)
   Genes: unknown gene and g.1725.peg.828

13. Polyphosphate glucokinase (EC 2.7.1.63)
   D-glucose + triphosphate(5-) -> D-Glucose 6-phosphate + H+ + Diphosphate  (cytosol)
   Genes: 478801.4.peg.796

14. alpha-D-Glucose 6-phosphate ketol-isomerase, EC 5.1.3.15, 5.3.1.9
   D-Glucose 6-phosphate <-> beta-D-glucose 6-phosphate  (cytosol)
   Genes: g.1725.peg.122

15. beta-D-Glucose 6-phosphate ketol-isomerase, EC 5.3.1.9
   beta-D-glucose 6-phosphate <-> D-Fructose 6-phosphate  (cytosol)
   Genes: g.1725.peg.122

16. Phosphofructokinase, EC 2.7.1.11
   ATP + D-Fructose 6-phosphate -> ADP + D-Fructose 1,6-bisphosphate + H+  (cytosol)
   Genes: 478801.4.peg.1106

17. Fructose-Bisphosphate Aldolase, EC 4.1.2.13
   D-Fructose 1,6-bisphosphate <-> Dihydroxyacetone phosphate + Glyceraldehyde 3-phosphate  (cytosol)
   Genes: 478801.4.peg.1422

18. Triose-Phosphate Isomerase, EC 5.3.1.1
   Dihydroxyacetone phosphate <-> Glyceraldehyde 3-phosphate  (cytosol)
   Genes: 478801.4.peg.654

19. Glyceraldehyde-3-Phosphate Dehydrogenase, EC 1.2.1.12, 1.2.1.59
   Glyceraldehyde 3-phosphate + NAD+ + phosphate <-> 3-Phospho-D-glyceroyl phosphate + H+ + NADH  (cytosol)
   Genes: 478801.4.peg.656

20. Acylphosphatase, EC 3.6.1.7
   3-Phospho-D-glyceroyl phosphate + H2O -> 3-Phospho-D-glycerate + H+ + phosphate  (cytosol)
   Genes: g.1725.peg.853

21. Phosphoglycerate Kinase, EC 2.7.2.3
   3-Phospho-D-glycerate + ATP <-> 3-Phospho-D-glyceroyl phosphate + ADP  (cytosol)
   Genes: 478801.4.peg.655

22. Diphosphoglyceromutase, EC 5.4.2.4
   3-Phospho-D-glyceroyl phosphate <-> 2,3-bisphosphonato-D-glycerate(5-) + H+  (cytosol)
   Genes: g.1725.peg.2269 or g.1725.peg.2080

23. D-Glyceraldehyde-3-phosphate:NADP+ oxidoreductase(phosphorylating)
   Glyceraldehyde 3-phosphate + NADP+ + phosphate <-> 3-Phospho-D-glyceroyl phosphate + H+ + NADPH  (cytosol)
   Genes: 478801.4.peg.992

24. Phosphoglycerate Mutase, EC 5.4.2.1, 5.4.2.11, 5.4.2.12
   D-Glycerate 2-phosphate <-> 3-Phospho-D-glycerate  (cytosol)
   Genes: 478801.4.peg.1602 or 478801.4.peg.46

25. Fructose-Bisphosphatase, EC 3.1.3.11
   D-Fructose 1,6-bisphosphate + H2O -> D-Fructose 6-phosphate + phosphate  (cytosol)
   Genes: 478801.4.peg.2316

26. Glucose-6-Phosphate Isomerase, EC 5.3.1.9
   D-Glucose 6-phosphate <-> D-Fructose 6-phosphate  (cytosol)
   Genes: 478801.4.peg.647

27. Phosphoglucomutase, EC 5.4.2.2, 5.4.2.5, 5.4.2.8
   D-Glucose 1-phosphate <-> D-Glucose 6-phosphate  (cytosol)

28. Hexokinase (D-Glucose:ATP), EC 2.7.1.1, 2.7.1.2
   ATP + D-glucose -> ADP + D-Glucose 6-phosphate + H+  (cytosol)
   Genes: 478801.4.peg.389

29. Phosphoenolpyruvate Carboxykinase (GTP)
   GTP + Oxaloacetate -> CO2 + GDP + Phosphoenolpyruvate  (cytosol)
   Genes: g.1725.peg.170

30. Phosphofructokinase, EC 2.7.1.11, 2.7.1.144, 2.7.1.56
   ATP + D-Tagatose 6-phosphate -> ADP + H+ + D-Tagatose 1,6-biphosphate  (cytosol)
   Genes: g.1725.peg.2119

Subsystem: Glycolysis/gluconeogenesis